modelPP_EST (edkerk/pcSecYeastSpecies): Reactions with no subsystem (part 86 of 129)
Organism: Komagataella phaffii GS115
18090 reactions and 849 genes.

reaction | equation | compartment | EC | gene rule | PMID
r_PAS_chr4_0974_subunit_degradation | 500 H2O + 500 ATP + PAS_chr4_0974_subunit → 500 H+ + 500 Phosphate + 17 L-Glutamine + 15 L-Glutamate + 500 ADP + 5 L-Methionine + 30 L-Serine + 37 L-Alanine + 28 L-Aspartate + 25 Glycine + 16 L-Asparagine + 15 L-Arginine + 7 L-Tryptophan + 13 L-Phenylalanine + 28 L-Lysine + 12 L-Tyrosine + 15 L-Threonine + L-Cysteine + 41 L-Leucine + 11 L-Histidine + 28 L-Valine + 21 L-Proline + 21 L-Isoleucine | cytoplasm | - | - | -
PAS_chr4_0988_folding_c: PAS_chr4_0988 folding into c | PAS_chr4_0988_peptide → PAS_chr4_0988_folding | cytoplasm | - | - | -
PAS_chr4_0988_misfold_c: PAS_chr4_0988 Misfolding | PAS_chr4_0988_folding → PAS_chr4_0988_misfolding | cytoplasm | - | - | -
PAS_chr4_0988_degradation_misfolding_c: PAS_chr4_0988 Misfolding | PAS_chr4_0988_misfolding → PAS_chr4_0988_subunit | cytoplasm | - | - | -
r_PAS_chr4_0988_subunit_degradation | 379 H2O + 379 ATP + PAS_chr4_0988_subunit → 379 H+ + 379 Phosphate + 7 L-Glutamine + 14 L-Glutamate + 379 ADP + 5 L-Methionine + 29 L-Serine + 30 L-Alanine + 14 L-Aspartate + 21 Glycine + 23 L-Asparagine + 9 L-Arginine + 5 L-Tryptophan + 9 L-Phenylalanine + 15 L-Lysine + 13 L-Tyrosine + 14 L-Threonine + 6 L-Cysteine + 19 L-Leucine + 3 L-Histidine + 25 L-Valine + 11 L-Proline + 21 L-Isoleucine | cytoplasm | - | - | -
PAS_chr4_0990_folding_c: PAS_chr4_0990 folding into c | PAS_chr4_0990_peptide → PAS_chr4_0990_folding | cytoplasm | - | - | -
PAS_chr4_0990_misfold_c: PAS_chr4_0990 Misfolding | PAS_chr4_0990_folding → PAS_chr4_0990_misfolding | cytoplasm | - | - | -
PAS_chr4_0990_degradation_misfolding_c: PAS_chr4_0990 Misfolding | PAS_chr4_0990_misfolding → PAS_chr4_0990_subunit | cytoplasm | - | - | -
r_PAS_chr4_0990_subunit_degradation | 592 H2O + 592 ATP + PAS_chr4_0990_subunit → 592 H+ + 592 Phosphate + 15 L-Glutamine + 31 L-Glutamate + 592 ADP + 3 L-Methionine + 31 L-Serine + 24 L-Alanine + 31 L-Aspartate + 9 Glycine + 36 L-Asparagine + 8 L-Arginine + 8 L-Tryptophan + 15 L-Phenylalanine + 43 L-Lysine + 13 L-Tyrosine + 26 L-Threonine + L-Cysteine + 80 L-Leucine + 8 L-Histidine + 37 L-Valine + 12 L-Proline + 26 L-Isoleucine | cytoplasm | - | - | -
PAS_chr4_0994_Post_translation_PSTA_sec_RAC_complex | PAS_chr4_0994_peptide → PAS_chr4_0994_translocate_1 | cytoplasm | - | - | -
PAS_chr4_0994_Post_translation_PSTA_sec_Ssa1_Ydj1_Snl1_complex | H2O + ATP + PAS_chr4_0994_translocate_1 → H+ + Phosphate + ADP + PAS_chr4_0994_translocate_2 | cytoplasm | - | - | -
PAS_chr4_0994_Post_translation_PSTA_sec_SEC61SEC63C_complex | PAS_chr4_0994_translocate_2 → PAS_chr4_0994_translocate_3 | cytoplasm | - | - | -
PAS_chr4_0994_ERNG_NG_sec_OSTC_complex: PAS_chr4_0994_ERNG_NG_OSTC_complex ER N-glycosylation | 2 (Glc)3(GlcNAc)2(Man)9(PP-Dol)1 + PAS_chr4_0994 → 2 Dolichyl phosphate + PAS_chr4_0994_G3M9 | endoplasmic reticulum | - | - | -
PAS_chr4_0994_ERNG_FLI_NG_sec_Cwh41p_complex: PAS_chr4_0994_ERNG_FLI_NG_Cwh41p_complex ER Glycan trimming I | 2 H2O + PAS_chr4_0994_G3M9 → 2 D-Glucose + PAS_chr4_0994_G2M9 | endoplasmic reticulum | - | - | -
PAS_chr4_0994_ERNG_FLII_NG_sec_Rot2p_complex: PAS_chr4_0994_ERNG_FLII_NG_Rot2p_complex ER Glycan trimming II | 2 H2O + PAS_chr4_0994_G2M9 → 2 D-Glucose + PAS_chr4_0994_G1M9 | endoplasmic reticulum | - | - | -
PAS_chr4_0994_ERNG_FLIII_NG_sec_Rot2p_complex: PAS_chr4_0994_ERNG_FLIII_NG_Rot2p_complex ER Glycan trimming III | 2 H2O + PAS_chr4_0994_G1M9 → 2 D-Glucose + PAS_chr4_0994_M9 | endoplasmic reticulum | - | - | -
PAS_chr4_0994_ERNG_FLIV_NG_sec_Mns1p_complex: PAS_chr4_0994_ERNG_FLIV_NG_Mns1p_complex ER demanosylation I | 2 H2O + PAS_chr4_0994_M9 → 2 D-Mannose + PAS_chr4_0994_M8 | endoplasmic reticulum | - | - | -
PAS_chr4_0994_COPII_normal_ERGL1A_sec_Sec12p_Sar1p_Sec23p_Sec24p_Erv29p_Bet1p_Bos1p_complex: PAS_chr4_0994_M8_s_COPII_normal_ERGL1A_sec_Sec12p_Sar1p_Sec23p_Sec24p_Erv29p_Bet1p_Bos1p_complex Pre budding complex forming for soluble proteins | H2O + GTP + PAS_chr4_0994_M8 → Phosphate + H+ + GDP + PAS_chr4_0994_M8_COP_coated | endoplasmic reticulum | - | - | -
PAS_chr4_0994_COPII_normal_ERGL1A_sec_Sec12p_Sar1p_Shl23p_Lst1p_Erv29p_Bet1p_Bos1p_complex: PAS_chr4_0994_M8_s_COPII_normal_ERGL1A_sec_Sec12p_Sar1p_Shl23p_Lst1p_Erv29p_Bet1p_Bos1p_complex Pre budding complex forming for soluble proteins | H2O + GTP + PAS_chr4_0994_M8 → Phosphate + H+ + GDP + PAS_chr4_0994_M8_COP_coated | endoplasmic reticulum | - | - | -
PAS_chr4_0994_misfold_ERAD_sec_Kar2p_complex: PAS chr4 0994 M9 ERAD misfold sec Kar2p complex | 14 ATP + 14 H2O + PAS_chr4_0994_M9 → 14 ADP + 14 Phosphate + 14 H+ + PAS_chr4_0994_M9_misf | endoplasmic reticulum | - | - | -
PAS_chr4_0994_ERAD2B: PAS chr4 0994 M9 ERAD2B | PAS_chr4_0994_M9_misf → PAS_chr4_0994_M9_misf_G1 | endoplasmic reticulum | - | - | -
PAS_chr4_0994_ERAD3A_sec_Mns1p_complex: PAS_chr4_0994_M9_ER demanosylation_s_ERAD3A_sec_Mns1p_complex | 2 H2O + PAS_chr4_0994_M9_misf_G1 → 2 D-Mannose + PAS_chr4_0994_M9_misf_G2 | endoplasmic reticulum | - | - | -
PAS_chr4_0994_ERAD4A_sec_Mnl1p_Pdi1p_complex: PAS_chr4_0994_M9_ERNG_FL_NG_Htm1p_Pdi1P complex ER demanosylation | 2 H2O + PAS_chr4_0994_M9_misf_G2 → 2 D-Mannose + PAS_chr4_0994_M9_misf_G3 | endoplasmic reticulum | - | - | -
PAS_chr4_0994_ERAD5B: PAS chr4 0994 M9 GPImisfoldII | PAS_chr4_0994_M9_misf_G3 → PAS_chr4_0994_M9_misf_G4 | endoplasmic reticulum | - | - | -
PAS_chr4_0994_ERADL_sec_Ubc6p_Ubc7p_Yos9p_Hrd1p_Hrd3p_Der1p_Usa1p_complex: PAS_chr4_0994_M9_Survaliancecplx formation of misfoled protein_Yos9p_Hrd3p_Hrd1p_Usa1p_Der1p | PAS_chr4_0994_M9_misf_G4 → PAS_chr4_0994_M9_misf_G5 | endoplasmic reticulum | - | - | -
PAS_chr4_0994_cycle_accumulation: PAS chr4 0994 M9 cycle accumulation | PAS_chr4_0994_M9_misf → PAS_chr4_0994_M9_misf2 | endoplasmic reticulum | - | - | -
PAS_chr4_0994_cycle_accumulation_sec_acc_Kar2p_complex: PAS chr4 0994 M9 cycle accumulation sec acc kar2p complex | 140 ATP + 140 H2O + PAS_chr4_0994_M9_misf2 → 140 ADP + 140 Phosphate + 140 H+ + PAS_chr4_0994_M9_misfolding_acc | endoplasmic reticulum | - | - | -
PAS_chr4_0996_folding_c: PAS_chr4_0996 folding into c | PAS_chr4_0996_peptide → PAS_chr4_0996_folding | cytoplasm | - | - | -
PAS_chr4_0996_misfold_c: PAS_chr4_0996 Misfolding | PAS_chr4_0996_folding → PAS_chr4_0996_misfolding | cytoplasm | - | - | -
PAS_chr4_0996_degradation_misfolding_c: PAS_chr4_0996 Misfolding | PAS_chr4_0996_misfolding → PAS_chr4_0996_subunit | cytoplasm | - | - | -
r_PAS_chr4_0996_subunit_degradation | 232 H2O + 232 ATP + PAS_chr4_0996_subunit → 232 H+ + 232 Phosphate + 6 L-Glutamine + 13 L-Glutamate + 232 ADP + 4 L-Methionine + 8 L-Serine + 11 L-Alanine + 11 L-Aspartate + 14 Glycine + 6 L-Asparagine + 6 L-Arginine + 2 L-Tryptophan + 9 L-Phenylalanine + 14 L-Lysine + 7 L-Tyrosine + 10 L-Threonine + 2 L-Cysteine + 12 L-Leucine + 5 L-Histidine + 13 L-Valine + 12 L-Proline + 15 L-Isoleucine | cytoplasm | - | - | -
r_PAS_chr1-1_0286_peptide_translation | 2970 H2O + 1485 ATP + 1485 GTP + 42 L-Tyrosyl-tRNA(Tyr) + 29 L-Alanyl-tRNA(Ala) + 26 L-Arginyl-tRNA(Arg) + 29 L-Asparaginyl-tRNA(Asn) + 7 L-Cysteinyl-tRNA(Cys) + 23 L-Glutaminyl-tRNA(Gln) + 55 Glycyl-tRNA(Gly) + 26 L-Histidyl-tRNA(His) + 52 L-Isoleucyl-tRNA(Ile) + 77 L-Leucyl-tRNA(Leu) + 45 L-Lysine-tRNA (Lys) + 10 L-Methionyl-tRNA (Met) + 64 L-Phenylalanyl-tRNA(Phe) + 35 L-Prolyl-tRNA(Pro) + 50 L-Seryl-tRNA(Ser) + 33 L-Threonyl-tRNA(Thr) + 18 L-Tryptophanyl-tRNA(Trp) + 61 L-Valyl-tRNA(Val) + 28 L-Aspartyl-tRNA(Asp) + 32 L-Glutamyl-tRNA(Glu) → 2970 H+ + 2970 Phosphate + 1485 ADP + 1485 GDP + 42 tRNA(Tyr) + 29 tRNA(Ala) + 26 tRNA(Arg) + 29 tRNA(Asn) + 7 tRNA(Cys) + 23 tRNA(Gln) + 55 tRNA(Gly) + 26 tRNA(His) + 52 tRNA(Ile) + 77 tRNA(Leu) + 45 tRNA(Lys) + 10 tRNA(Met) + 64 tRNA(Phe) + 35 tRNA(Pro) + 50 tRNA(Ser) + 33 tRNA(Thr) + 18 tRNA(Trp) + 61 tRNA(Val) + 28 tRNA(Asp) + 32 tRNA (Glu) + PAS_chr1-1_0286_peptide | cytoplasm | - | - | -
r_PAS_chr1-1_0287_peptide_translation | 2018 H2O + 1009 ATP + 1009 GTP + 24 L-Tyrosyl-tRNA(Tyr) + 48 L-Alanyl-tRNA(Ala) + 17 L-Arginyl-tRNA(Arg) + 22 L-Asparaginyl-tRNA(Asn) + 13 L-Cysteinyl-tRNA(Cys) + 14 L-Glutaminyl-tRNA(Gln) + 35 Glycyl-tRNA(Gly) + 7 L-Histidyl-tRNA(His) + 45 L-Isoleucyl-tRNA(Ile) + 49 L-Leucyl-tRNA(Leu) + 24 L-Lysine-tRNA (Lys) + 16 L-Methionyl-tRNA (Met) + 28 L-Phenylalanyl-tRNA(Phe) + 14 L-Prolyl-tRNA(Pro) + 29 L-Seryl-tRNA(Ser) + 39 L-Threonyl-tRNA(Thr) + 9 L-Tryptophanyl-tRNA(Trp) + 35 L-Valyl-tRNA(Val) + 17 L-Aspartyl-tRNA(Asp) + 19 L-Glutamyl-tRNA(Glu) → 2018 H+ + 2018 Phosphate + 1009 ADP + 1009 GDP + 24 tRNA(Tyr) + 48 tRNA(Ala) + 17 tRNA(Arg) + 22 tRNA(Asn) + 13 tRNA(Cys) + 14 tRNA(Gln) + 35 tRNA(Gly) + 7 tRNA(His) + 45 tRNA(Ile) + 49 tRNA(Leu) + 24 tRNA(Lys) + 16 tRNA(Met) + 28 tRNA(Phe) + 14 tRNA(Pro) + 29 tRNA(Ser) + 39 tRNA(Thr) + 9 tRNA(Trp) + 35 tRNA(Val) + 17 tRNA(Asp) + 19 tRNA (Glu) + PAS_chr1-1_0287_peptide | cytoplasm | - | - | -
r_PAS_chr1-1_0299_peptide_translation | 1770 H2O + 885 ATP + 885 GTP + 16 L-Tyrosyl-tRNA(Tyr) + 19 L-Alanyl-tRNA(Ala) + 15 L-Arginyl-tRNA(Arg) + 22 L-Asparaginyl-tRNA(Asn) + 3 L-Cysteinyl-tRNA(Cys) + 31 L-Glutaminyl-tRNA(Gln) + 8 Glycyl-tRNA(Gly) + 9 L-Histidyl-tRNA(His) + 38 L-Isoleucyl-tRNA(Ile) + 61 L-Leucyl-tRNA(Leu) + 39 L-Lysine-tRNA (Lys) + 8 L-Methionyl-tRNA (Met) + 13 L-Phenylalanyl-tRNA(Phe) + 6 L-Prolyl-tRNA(Pro) + 33 L-Seryl-tRNA(Ser) + 33 L-Threonyl-tRNA(Thr) + 3 L-Tryptophanyl-tRNA(Trp) + 23 L-Valyl-tRNA(Val) + 24 L-Aspartyl-tRNA(Asp) + 38 L-Glutamyl-tRNA(Glu) → 1770 H+ + 1770 Phosphate + 885 ADP + 885 GDP + 16 tRNA(Tyr) + 19 tRNA(Ala) + 15 tRNA(Arg) + 22 tRNA(Asn) + 3 tRNA(Cys) + 31 tRNA(Gln) + 8 tRNA(Gly) + 9 tRNA(His) + 38 tRNA(Ile) + 61 tRNA(Leu) + 39 tRNA(Lys) + 8 tRNA(Met) + 13 tRNA(Phe) + 6 tRNA(Pro) + 33 tRNA(Ser) + 33 tRNA(Thr) + 3 tRNA(Trp) + 23 tRNA(Val) + 24 tRNA(Asp) + 38 tRNA (Glu) + PAS_chr1-1_0299_peptide | cytoplasm | - | - | -
r_PAS_chr1-1_0309_peptide_translation | 2314 H2O + 1157 ATP + 1157 GTP + 23 L-Tyrosyl-tRNA(Tyr) + 45 L-Alanyl-tRNA(Ala) + 25 L-Arginyl-tRNA(Arg) + 16 L-Asparaginyl-tRNA(Asn) + 7 L-Cysteinyl-tRNA(Cys) + 18 L-Glutaminyl-tRNA(Gln) + 49 Glycyl-tRNA(Gly) + 8 L-Histidyl-tRNA(His) + 36 L-Isoleucyl-tRNA(Ile) + 44 L-Leucyl-tRNA(Leu) + 34 L-Lysine-tRNA (Lys) + 14 L-Methionyl-tRNA (Met) + 24 L-Phenylalanyl-tRNA(Phe) + 28 L-Prolyl-tRNA(Pro) + 53 L-Seryl-tRNA(Ser) + 31 L-Threonyl-tRNA(Thr) + 5 L-Tryptophanyl-tRNA(Trp) + 43 L-Valyl-tRNA(Val) + 30 L-Aspartyl-tRNA(Asp) + 45 L-Glutamyl-tRNA(Glu) → 2314 H+ + 2314 Phosphate + 1157 ADP + 1157 GDP + 23 tRNA(Tyr) + 45 tRNA(Ala) + 25 tRNA(Arg) + 16 tRNA(Asn) + 7 tRNA(Cys) + 18 tRNA(Gln) + 49 tRNA(Gly) + 8 tRNA(His) + 36 tRNA(Ile) + 44 tRNA(Leu) + 34 tRNA(Lys) + 14 tRNA(Met) + 24 tRNA(Phe) + 28 tRNA(Pro) + 53 tRNA(Ser) + 31 tRNA(Thr) + 5 tRNA(Trp) + 43 tRNA(Val) + 30 tRNA(Asp) + 45 tRNA (Glu) + PAS_chr1-1_0309_peptide | cytoplasm | - | - | -
r_PAS_chr1-1_0313_peptide_translation | 1746 H2O + 873 ATP + 873 GTP + 13 L-Tyrosyl-tRNA(Tyr) + 35 L-Alanyl-tRNA(Ala) + 22 L-Arginyl-tRNA(Arg) + 21 L-Asparaginyl-tRNA(Asn) + 9 L-Cysteinyl-tRNA(Cys) + 11 L-Glutaminyl-tRNA(Gln) + 28 Glycyl-tRNA(Gly) + 14 L-Histidyl-tRNA(His) + 35 L-Isoleucyl-tRNA(Ile) + 37 L-Leucyl-tRNA(Leu) + 29 L-Lysine-tRNA (Lys) + 6 L-Methionyl-tRNA (Met) + 16 L-Phenylalanyl-tRNA(Phe) + 16 L-Prolyl-tRNA(Pro) + 24 L-Seryl-tRNA(Ser) + 27 L-Threonyl-tRNA(Thr) + L-Tryptophanyl-tRNA(Trp) + 32 L-Valyl-tRNA(Val) + 32 L-Aspartyl-tRNA(Asp) + 28 L-Glutamyl-tRNA(Glu) → 1746 H+ + 1746 Phosphate + 873 ADP + 873 GDP + 13 tRNA(Tyr) + 35 tRNA(Ala) + 22 tRNA(Arg) + 21 tRNA(Asn) + 9 tRNA(Cys) + 11 tRNA(Gln) + 28 tRNA(Gly) + 14 tRNA(His) + 35 tRNA(Ile) + 37 tRNA(Leu) + 29 tRNA(Lys) + 6 tRNA(Met) + 16 tRNA(Phe) + 16 tRNA(Pro) + 24 tRNA(Ser) + 27 tRNA(Thr) + tRNA(Trp) + 32 tRNA(Val) + 32 tRNA(Asp) + 28 tRNA (Glu) + PAS_chr1-1_0313_peptide | cytoplasm | - | - | -
r_PAS_chr1-1_0315_peptide_translation | 342 H2O + 171 ATP + 171 GTP + 2 L-Tyrosyl-tRNA(Tyr) + 8 L-Alanyl-tRNA(Ala) + 6 L-Arginyl-tRNA(Arg) + 5 L-Asparaginyl-tRNA(Asn) + 8 L-Glutaminyl-tRNA(Gln) + 4 Glycyl-tRNA(Gly) + 2 L-Histidyl-tRNA(His) + 4 L-Isoleucyl-tRNA(Ile) + 6 L-Leucyl-tRNA(Leu) + 11 L-Lysine-tRNA (Lys) + 2 L-Methionyl-tRNA (Met) + 4 L-Phenylalanyl-tRNA(Phe) + L-Prolyl-tRNA(Pro) + 4 L-Seryl-tRNA(Ser) + 5 L-Threonyl-tRNA(Thr) + L-Valyl-tRNA(Val) + 3 L-Aspartyl-tRNA(Asp) + 9 L-Glutamyl-tRNA(Glu) → 342 H+ + 342 Phosphate + 171 ADP + 171 GDP + 2 tRNA(Tyr) + 8 tRNA(Ala) + 6 tRNA(Arg) + 5 tRNA(Asn) + 8 tRNA(Gln) + 4 tRNA(Gly) + 2 tRNA(His) + 4 tRNA(Ile) + 6 tRNA(Leu) + 11 tRNA(Lys) + 2 tRNA(Met) + 4 tRNA(Phe) + tRNA(Pro) + 4 tRNA(Ser) + 5 tRNA(Thr) + tRNA(Val) + 3 tRNA(Asp) + 9 tRNA (Glu) + PAS_chr1-1_0315_peptide | cytoplasm | - | - | -
r_PAS_chr1-1_0319_peptide_translation | 1418 H2O + 709 ATP + 709 GTP + 12 L-Tyrosyl-tRNA(Tyr) + 30 L-Alanyl-tRNA(Ala) + 12 L-Arginyl-tRNA(Arg) + 19 L-Asparaginyl-tRNA(Asn) + 3 L-Cysteinyl-tRNA(Cys) + 10 L-Glutaminyl-tRNA(Gln) + 27 Glycyl-tRNA(Gly) + 10 L-Histidyl-tRNA(His) + 19 L-Isoleucyl-tRNA(Ile) + 26 L-Leucyl-tRNA(Leu) + 27 L-Lysine-tRNA (Lys) + 9 L-Methionyl-tRNA (Met) + 17 L-Phenylalanyl-tRNA(Phe) + 15 L-Prolyl-tRNA(Pro) + 29 L-Seryl-tRNA(Ser) + 17 L-Threonyl-tRNA(Thr) + 4 L-Tryptophanyl-tRNA(Trp) + 24 L-Valyl-tRNA(Val) + 21 L-Aspartyl-tRNA(Asp) + 23 L-Glutamyl-tRNA(Glu) → 1418 H+ + 1418 Phosphate + 709 ADP + 709 GDP + 12 tRNA(Tyr) + 30 tRNA(Ala) + 12 tRNA(Arg) + 19 tRNA(Asn) + 3 tRNA(Cys) + 10 tRNA(Gln) + 27 tRNA(Gly) + 10 tRNA(His) + 19 tRNA(Ile) + 26 tRNA(Leu) + 27 tRNA(Lys) + 9 tRNA(Met) + 17 tRNA(Phe) + 15 tRNA(Pro) + 29 tRNA(Ser) + 17 tRNA(Thr) + 4 tRNA(Trp) + 24 tRNA(Val) + 21 tRNA(Asp) + 23 tRNA (Glu) + PAS_chr1-1_0319_peptide | cytoplasm | - | - | -
r_PAS_chr1-1_0322_peptide_translation | 514 H2O + 257 ATP + 257 GTP + 4 L-Tyrosyl-tRNA(Tyr) + 15 L-Alanyl-tRNA(Ala) + 6 L-Arginyl-tRNA(Arg) + 4 L-Asparaginyl-tRNA(Asn) + L-Cysteinyl-tRNA(Cys) + 3 L-Glutaminyl-tRNA(Gln) + 3 Glycyl-tRNA(Gly) + 2 L-Histidyl-tRNA(His) + 8 L-Isoleucyl-tRNA(Ile) + 18 L-Leucyl-tRNA(Leu) + 10 L-Lysine-tRNA (Lys) + 3 L-Methionyl-tRNA (Met) + 4 L-Phenylalanyl-tRNA(Phe) + 7 L-Prolyl-tRNA(Pro) + 7 L-Seryl-tRNA(Ser) + 7 L-Threonyl-tRNA(Thr) + L-Tryptophanyl-tRNA(Trp) + 8 L-Valyl-tRNA(Val) + 6 L-Aspartyl-tRNA(Asp) + 11 L-Glutamyl-tRNA(Glu) → 514 H+ + 514 Phosphate + 257 ADP + 257 GDP + 4 tRNA(Tyr) + 15 tRNA(Ala) + 6 tRNA(Arg) + 4 tRNA(Asn) + tRNA(Cys) + 3 tRNA(Gln) + 3 tRNA(Gly) + 2 tRNA(His) + 8 tRNA(Ile) + 18 tRNA(Leu) + 10 tRNA(Lys) + 3 tRNA(Met) + 4 tRNA(Phe) + 7 tRNA(Pro) + 7 tRNA(Ser) + 7 tRNA(Thr) + tRNA(Trp) + 8 tRNA(Val) + 6 tRNA(Asp) + 11 tRNA (Glu) + PAS_chr1-1_0322_peptide | cytoplasm | - | - | -
r_PAS_chr1-1_0323_peptide_translation | 1346 H2O + 673 ATP + 673 GTP + 15 L-Tyrosyl-tRNA(Tyr) + 11 L-Alanyl-tRNA(Ala) + 13 L-Arginyl-tRNA(Arg) + 24 L-Asparaginyl-tRNA(Asn) + 4 L-Cysteinyl-tRNA(Cys) + 14 L-Glutaminyl-tRNA(Gln) + 15 Glycyl-tRNA(Gly) + 6 L-Histidyl-tRNA(His) + 19 L-Isoleucyl-tRNA(Ile) + 37 L-Leucyl-tRNA(Leu) + 23 L-Lysine-tRNA (Lys) + 9 L-Methionyl-tRNA (Met) + 24 L-Phenylalanyl-tRNA(Phe) + 23 L-Prolyl-tRNA(Pro) + 17 L-Seryl-tRNA(Ser) + 15 L-Threonyl-tRNA(Thr) + 2 L-Tryptophanyl-tRNA(Trp) + 18 L-Valyl-tRNA(Val) + 19 L-Aspartyl-tRNA(Asp) + 28 L-Glutamyl-tRNA(Glu) → 1346 H+ + 1346 Phosphate + 673 ADP + 673 GDP + 15 tRNA(Tyr) + 11 tRNA(Ala) + 13 tRNA(Arg) + 24 tRNA(Asn) + 4 tRNA(Cys) + 14 tRNA(Gln) + 15 tRNA(Gly) + 6 tRNA(His) + 19 tRNA(Ile) + 37 tRNA(Leu) + 23 tRNA(Lys) + 9 tRNA(Met) + 24 tRNA(Phe) + 23 tRNA(Pro) + 17 tRNA(Ser) + 15 tRNA(Thr) + 2 tRNA(Trp) + 18 tRNA(Val) + 19 tRNA(Asp) + 28 tRNA (Glu) + PAS_chr1-1_0323_peptide | cytoplasm | - | - | -
r_PAS_chr1-1_0324_peptide_translation | 1562 H2O + 781 ATP + 781 GTP + 13 L-Tyrosyl-tRNA(Tyr) + 28 L-Alanyl-tRNA(Ala) + 12 L-Arginyl-tRNA(Arg) + 25 L-Asparaginyl-tRNA(Asn) + 3 L-Cysteinyl-tRNA(Cys) + 15 L-Glutaminyl-tRNA(Gln) + 31 Glycyl-tRNA(Gly) + 7 L-Histidyl-tRNA(His) + 34 L-Isoleucyl-tRNA(Ile) + 40 L-Leucyl-tRNA(Leu) + 24 L-Lysine-tRNA (Lys) + 7 L-Methionyl-tRNA (Met) + 17 L-Phenylalanyl-tRNA(Phe) + 9 L-Prolyl-tRNA(Pro) + 37 L-Seryl-tRNA(Ser) + 16 L-Threonyl-tRNA(Thr) + 2 L-Tryptophanyl-tRNA(Trp) + 22 L-Valyl-tRNA(Val) + 27 L-Aspartyl-tRNA(Asp) + 21 L-Glutamyl-tRNA(Glu) → 1562 H+ + 1562 Phosphate + 781 ADP + 781 GDP + 13 tRNA(Tyr) + 28 tRNA(Ala) + 12 tRNA(Arg) + 25 tRNA(Asn) + 3 tRNA(Cys) + 15 tRNA(Gln) + 31 tRNA(Gly) + 7 tRNA(His) + 34 tRNA(Ile) + 40 tRNA(Leu) + 24 tRNA(Lys) + 7 tRNA(Met) + 17 tRNA(Phe) + 9 tRNA(Pro) + 37 tRNA(Ser) + 16 tRNA(Thr) + 2 tRNA(Trp) + 22 tRNA(Val) + 27 tRNA(Asp) + 21 tRNA (Glu) + PAS_chr1-1_0324_peptide | cytoplasm | - | - | -
r_PAS_chr1-1_0341_peptide_translation | 2154 H2O + 1077 ATP + 1077 GTP + 21 L-Tyrosyl-tRNA(Tyr) + 42 L-Alanyl-tRNA(Ala) + 17 L-Arginyl-tRNA(Arg) + 24 L-Asparaginyl-tRNA(Asn) + 4 L-Cysteinyl-tRNA(Cys) + 8 L-Glutaminyl-tRNA(Gln) + 45 Glycyl-tRNA(Gly) + 5 L-Histidyl-tRNA(His) + 63 L-Isoleucyl-tRNA(Ile) + 49 L-Leucyl-tRNA(Leu) + 20 L-Lysine-tRNA (Lys) + 10 L-Methionyl-tRNA (Met) + 42 L-Phenylalanyl-tRNA(Phe) + 23 L-Prolyl-tRNA(Pro) + 38 L-Seryl-tRNA(Ser) + 34 L-Threonyl-tRNA(Thr) + 21 L-Tryptophanyl-tRNA(Trp) + 33 L-Valyl-tRNA(Val) + 13 L-Aspartyl-tRNA(Asp) + 26 L-Glutamyl-tRNA(Glu) → 2154 H+ + 2154 Phosphate + 1077 ADP + 1077 GDP + 21 tRNA(Tyr) + 42 tRNA(Ala) + 17 tRNA(Arg) + 24 tRNA(Asn) + 4 tRNA(Cys) + 8 tRNA(Gln) + 45 tRNA(Gly) + 5 tRNA(His) + 63 tRNA(Ile) + 49 tRNA(Leu) + 20 tRNA(Lys) + 10 tRNA(Met) + 42 tRNA(Phe) + 23 tRNA(Pro) + 38 tRNA(Ser) + 34 tRNA(Thr) + 21 tRNA(Trp) + 33 tRNA(Val) + 13 tRNA(Asp) + 26 tRNA (Glu) + PAS_chr1-1_0341_peptide | cytoplasm | - | - | -
r_PAS_chr1-1_0354_peptide_translation | 2102 H2O + 1051 ATP + 1051 GTP + 25 L-Tyrosyl-tRNA(Tyr) + 36 L-Alanyl-tRNA(Ala) + 27 L-Arginyl-tRNA(Arg) + 19 L-Asparaginyl-tRNA(Asn) + 14 L-Cysteinyl-tRNA(Cys) + 20 L-Glutaminyl-tRNA(Gln) + 35 Glycyl-tRNA(Gly) + 8 L-Histidyl-tRNA(His) + 31 L-Isoleucyl-tRNA(Ile) + 65 L-Leucyl-tRNA(Leu) + 21 L-Lysine-tRNA (Lys) + 20 L-Methionyl-tRNA (Met) + 30 L-Phenylalanyl-tRNA(Phe) + 11 L-Prolyl-tRNA(Pro) + 28 L-Seryl-tRNA(Ser) + 31 L-Threonyl-tRNA(Thr) + 15 L-Tryptophanyl-tRNA(Trp) + 42 L-Valyl-tRNA(Val) + 23 L-Aspartyl-tRNA(Asp) + 24 L-Glutamyl-tRNA(Glu) → 2102 H+ + 2102 Phosphate + 1051 ADP + 1051 GDP + 25 tRNA(Tyr) + 36 tRNA(Ala) + 27 tRNA(Arg) + 19 tRNA(Asn) + 14 tRNA(Cys) + 20 tRNA(Gln) + 35 tRNA(Gly) + 8 tRNA(His) + 31 tRNA(Ile) + 65 tRNA(Leu) + 21 tRNA(Lys) + 20 tRNA(Met) + 30 tRNA(Phe) + 11 tRNA(Pro) + 28 tRNA(Ser) + 31 tRNA(Thr) + 15 tRNA(Trp) + 42 tRNA(Val) + 23 tRNA(Asp) + 24 tRNA (Glu) + PAS_chr1-1_0354_peptide | cytoplasm | - | - | -
r_PAS_chr1-1_0357_peptide_translation | 1434 H2O + 717 ATP + 717 GTP + 17 L-Tyrosyl-tRNA(Tyr) + 25 L-Alanyl-tRNA(Ala) + 9 L-Arginyl-tRNA(Arg) + 19 L-Asparaginyl-tRNA(Asn) + 9 L-Cysteinyl-tRNA(Cys) + 7 L-Glutaminyl-tRNA(Gln) + 37 Glycyl-tRNA(Gly) + 6 L-Histidyl-tRNA(His) + 24 L-Isoleucyl-tRNA(Ile) + 21 L-Leucyl-tRNA(Leu) + 32 L-Lysine-tRNA (Lys) + 9 L-Methionyl-tRNA (Met) + 16 L-Phenylalanyl-tRNA(Phe) + 15 L-Prolyl-tRNA(Pro) + 23 L-Seryl-tRNA(Ser) + 15 L-Threonyl-tRNA(Thr) + 6 L-Tryptophanyl-tRNA(Trp) + 22 L-Valyl-tRNA(Val) + 22 L-Aspartyl-tRNA(Asp) + 24 L-Glutamyl-tRNA(Glu) → 1434 H+ + 1434 Phosphate + 717 ADP + 717 GDP + 17 tRNA(Tyr) + 25 tRNA(Ala) + 9 tRNA(Arg) + 19 tRNA(Asn) + 9 tRNA(Cys) + 7 tRNA(Gln) + 37 tRNA(Gly) + 6 tRNA(His) + 24 tRNA(Ile) + 21 tRNA(Leu) + 32 tRNA(Lys) + 9 tRNA(Met) + 16 tRNA(Phe) + 15 tRNA(Pro) + 23 tRNA(Ser) + 15 tRNA(Thr) + 6 tRNA(Trp) + 22 tRNA(Val) + 22 tRNA(Asp) + 24 tRNA (Glu) + PAS_chr1-1_0357_peptide | cytoplasm | - | - | -
r_PAS_chr1-1_0358_peptide_translation | 1618 H2O + 809 ATP + 809 GTP + 25 L-Tyrosyl-tRNA(Tyr) + 18 L-Alanyl-tRNA(Ala) + 19 L-Arginyl-tRNA(Arg) + 15 L-Asparaginyl-tRNA(Asn) + 4 L-Cysteinyl-tRNA(Cys) + 13 L-Glutaminyl-tRNA(Gln) + 19 Glycyl-tRNA(Gly) + 11 L-Histidyl-tRNA(His) + 26 L-Isoleucyl-tRNA(Ile) + 46 L-Leucyl-tRNA(Leu) + 26 L-Lysine-tRNA (Lys) + 13 L-Methionyl-tRNA (Met) + 31 L-Phenylalanyl-tRNA(Phe) + 15 L-Prolyl-tRNA(Pro) + 36 L-Seryl-tRNA(Ser) + 19 L-Threonyl-tRNA(Thr) + 12 L-Tryptophanyl-tRNA(Trp) + 23 L-Valyl-tRNA(Val) + 12 L-Aspartyl-tRNA(Asp) + 21 L-Glutamyl-tRNA(Glu) → 1618 H+ + 1618 Phosphate + 809 ADP + 809 GDP + 25 tRNA(Tyr) + 18 tRNA(Ala) + 19 tRNA(Arg) + 15 tRNA(Asn) + 4 tRNA(Cys) + 13 tRNA(Gln) + 19 tRNA(Gly) + 11 tRNA(His) + 26 tRNA(Ile) + 46 tRNA(Leu) + 26 tRNA(Lys) + 13 tRNA(Met) + 31 tRNA(Phe) + 15 tRNA(Pro) + 36 tRNA(Ser) + 19 tRNA(Thr) + 12 tRNA(Trp) + 23 tRNA(Val) + 12 tRNA(Asp) + 21 tRNA (Glu) + PAS_chr1-1_0358_peptide | cytoplasm | - | - | -
r_PAS_chr1-1_0360_peptide_translation | 1242 H2O + 621 ATP + 621 GTP + 9 L-Tyrosyl-tRNA(Tyr) + 20 L-Alanyl-tRNA(Ala) + 11 L-Arginyl-tRNA(Arg) + 17 L-Asparaginyl-tRNA(Asn) + 2 L-Cysteinyl-tRNA(Cys) + 6 L-Glutaminyl-tRNA(Gln) + 21 Glycyl-tRNA(Gly) + 5 L-Histidyl-tRNA(His) + 22 L-Isoleucyl-tRNA(Ile) + 35 L-Leucyl-tRNA(Leu) + 25 L-Lysine-tRNA (Lys) + 5 L-Methionyl-tRNA (Met) + 8 L-Phenylalanyl-tRNA(Phe) + 18 L-Prolyl-tRNA(Pro) + 18 L-Seryl-tRNA(Ser) + 18 L-Threonyl-tRNA(Thr) + 7 L-Tryptophanyl-tRNA(Trp) + 21 L-Valyl-tRNA(Val) + 22 L-Aspartyl-tRNA(Asp) + 20 L-Glutamyl-tRNA(Glu) → 1242 H+ + 1242 Phosphate + 621 ADP + 621 GDP + 9 tRNA(Tyr) + 20 tRNA(Ala) + 11 tRNA(Arg) + 17 tRNA(Asn) + 2 tRNA(Cys) + 6 tRNA(Gln) + 21 tRNA(Gly) + 5 tRNA(His) + 22 tRNA(Ile) + 35 tRNA(Leu) + 25 tRNA(Lys) + 5 tRNA(Met) + 8 tRNA(Phe) + 18 tRNA(Pro) + 18 tRNA(Ser) + 18 tRNA(Thr) + 7 tRNA(Trp) + 21 tRNA(Val) + 22 tRNA(Asp) + 20 tRNA (Glu) + PAS_chr1-1_0360_peptide | cytoplasm | - | - | -
r_PAS_chr1-1_0373_peptide_translation | 2970 H2O + 1485 ATP + 1485 GTP + 38 L-Tyrosyl-tRNA(Tyr) + 60 L-Alanyl-tRNA(Ala) + 32 L-Arginyl-tRNA(Arg) + 44 L-Asparaginyl-tRNA(Asn) + 7 L-Cysteinyl-tRNA(Cys) + 34 L-Glutaminyl-tRNA(Gln) + 28 Glycyl-tRNA(Gly) + 18 L-Histidyl-tRNA(His) + 42 L-Isoleucyl-tRNA(Ile) + 89 L-Leucyl-tRNA(Leu) + 74 L-Lysine-tRNA (Lys) + 11 L-Methionyl-tRNA (Met) + 37 L-Phenylalanyl-tRNA(Phe) + 20 L-Prolyl-tRNA(Pro) + 40 L-Seryl-tRNA(Ser) + 29 L-Threonyl-tRNA(Thr) + 5 L-Tryptophanyl-tRNA(Trp) + 37 L-Valyl-tRNA(Val) + 48 L-Aspartyl-tRNA(Asp) + 49 L-Glutamyl-tRNA(Glu) → 2970 H+ + 2970 Phosphate + 1485 ADP + 1485 GDP + 38 tRNA(Tyr) + 60 tRNA(Ala) + 32 tRNA(Arg) + 44 tRNA(Asn) + 7 tRNA(Cys) + 34 tRNA(Gln) + 28 tRNA(Gly) + 18 tRNA(His) + 42 tRNA(Ile) + 89 tRNA(Leu) + 74 tRNA(Lys) + 11 tRNA(Met) + 37 tRNA(Phe) + 20 tRNA(Pro) + 40 tRNA(Ser) + 29 tRNA(Thr) + 5 tRNA(Trp) + 37 tRNA(Val) + 48 tRNA(Asp) + 49 tRNA (Glu) + PAS_chr1-1_0373_peptide | cytoplasm | - | - | -
r_PAS_chr1-1_0389_peptide_translation | 1866 H2O + 933 ATP + 933 GTP + 16 L-Tyrosyl-tRNA(Tyr) + 32 L-Alanyl-tRNA(Ala) + 27 L-Arginyl-tRNA(Arg) + 16 L-Asparaginyl-tRNA(Asn) + 2 L-Cysteinyl-tRNA(Cys) + 14 L-Glutaminyl-tRNA(Gln) + 34 Glycyl-tRNA(Gly) + 10 L-Histidyl-tRNA(His) + 28 L-Isoleucyl-tRNA(Ile) + 53 L-Leucyl-tRNA(Leu) + 28 L-Lysine-tRNA (Lys) + 15 L-Methionyl-tRNA (Met) + 18 L-Phenylalanyl-tRNA(Phe) + 12 L-Prolyl-tRNA(Pro) + 36 L-Seryl-tRNA(Ser) + 28 L-Threonyl-tRNA(Thr) + 5 L-Tryptophanyl-tRNA(Trp) + 22 L-Valyl-tRNA(Val) + 32 L-Aspartyl-tRNA(Asp) + 38 L-Glutamyl-tRNA(Glu) → 1866 H+ + 1866 Phosphate + 933 ADP + 933 GDP + 16 tRNA(Tyr) + 32 tRNA(Ala) + 27 tRNA(Arg) + 16 tRNA(Asn) + 2 tRNA(Cys) + 14 tRNA(Gln) + 34 tRNA(Gly) + 10 tRNA(His) + 28 tRNA(Ile) + 53 tRNA(Leu) + 28 tRNA(Lys) + 15 tRNA(Met) + 18 tRNA(Phe) + 12 tRNA(Pro) + 36 tRNA(Ser) + 28 tRNA(Thr) + 5 tRNA(Trp) + 22 tRNA(Val) + 32 tRNA(Asp) + 38 tRNA (Glu) + PAS_chr1-1_0389_peptide | cytoplasm | - | - | -
r_PAS_chr1-1_0390_peptide_translation | 2210 H2O + 1105 ATP + 1105 GTP + 22 L-Tyrosyl-tRNA(Tyr) + 50 L-Alanyl-tRNA(Ala) + 29 L-Arginyl-tRNA(Arg) + 10 L-Asparaginyl-tRNA(Asn) + 9 L-Cysteinyl-tRNA(Cys) + 21 L-Glutaminyl-tRNA(Gln) + 39 Glycyl-tRNA(Gly) + 9 L-Histidyl-tRNA(His) + 27 L-Isoleucyl-tRNA(Ile) + 62 L-Leucyl-tRNA(Leu) + 41 L-Lysine-tRNA (Lys) + 9 L-Methionyl-tRNA (Met) + 22 L-Phenylalanyl-tRNA(Phe) + 23 L-Prolyl-tRNA(Pro) + 31 L-Seryl-tRNA(Ser) + 36 L-Threonyl-tRNA(Thr) + 4 L-Tryptophanyl-tRNA(Trp) + 31 L-Valyl-tRNA(Val) + 31 L-Aspartyl-tRNA(Asp) + 46 L-Glutamyl-tRNA(Glu) → 2210 H+ + 2210 Phosphate + 1105 ADP + 1105 GDP + 22 tRNA(Tyr) + 50 tRNA(Ala) + 29 tRNA(Arg) + 10 tRNA(Asn) + 9 tRNA(Cys) + 21 tRNA(Gln) + 39 tRNA(Gly) + 9 tRNA(His) + 27 tRNA(Ile) + 62 tRNA(Leu) + 41 tRNA(Lys) + 9 tRNA(Met) + 22 tRNA(Phe) + 23 tRNA(Pro) + 31 tRNA(Ser) + 36 tRNA(Thr) + 4 tRNA(Trp) + 31 tRNA(Val) + 31 tRNA(Asp) + 46 tRNA (Glu) + PAS_chr1-1_0390_peptide | cytoplasm | - | - | -
r_PAS_chr1-1_0391_peptide_translation | 2714 H2O + 1357 ATP + 1357 GTP + 20 L-Tyrosyl-tRNA(Tyr) + 51 L-Alanyl-tRNA(Ala) + 28 L-Arginyl-tRNA(Arg) + 26 L-Asparaginyl-tRNA(Asn) + 12 L-Cysteinyl-tRNA(Cys) + 25 L-Glutaminyl-tRNA(Gln) + 34 Glycyl-tRNA(Gly) + 10 L-Histidyl-tRNA(His) + 41 L-Isoleucyl-tRNA(Ile) + 58 L-Leucyl-tRNA(Leu) + 61 L-Lysine-tRNA (Lys) + 13 L-Methionyl-tRNA (Met) + 28 L-Phenylalanyl-tRNA(Phe) + 36 L-Prolyl-tRNA(Pro) + 43 L-Seryl-tRNA(Ser) + 37 L-Threonyl-tRNA(Thr) + 12 L-Tryptophanyl-tRNA(Trp) + 48 L-Valyl-tRNA(Val) + 48 L-Aspartyl-tRNA(Asp) + 47 L-Glutamyl-tRNA(Glu) → 2714 H+ + 2714 Phosphate + 1357 ADP + 1357 GDP + 20 tRNA(Tyr) + 51 tRNA(Ala) + 28 tRNA(Arg) + 26 tRNA(Asn) + 12 tRNA(Cys) + 25 tRNA(Gln) + 34 tRNA(Gly) + 10 tRNA(His) + 41 tRNA(Ile) + 58 tRNA(Leu) + 61 tRNA(Lys) + 13 tRNA(Met) + 28 tRNA(Phe) + 36 tRNA(Pro) + 43 tRNA(Ser) + 37 tRNA(Thr) + 12 tRNA(Trp) + 48 tRNA(Val) + 48 tRNA(Asp) + 47 tRNA (Glu) + PAS_chr1-1_0391_peptide | cytoplasm | - | - | -
r_PAS_chr1-1_0392_peptide_translation | 1918 H2O + 959 ATP + 959 GTP + 9 L-Tyrosyl-tRNA(Tyr) + 14 L-Alanyl-tRNA(Ala) + 26 L-Arginyl-tRNA(Arg) + 15 L-Asparaginyl-tRNA(Asn) + 11 L-Cysteinyl-tRNA(Cys) + 22 L-Glutaminyl-tRNA(Gln) + 27 Glycyl-tRNA(Gly) + 13 L-Histidyl-tRNA(His) + 29 L-Isoleucyl-tRNA(Ile) + 44 L-Leucyl-tRNA(Leu) + 32 L-Lysine-tRNA (Lys) + 13 L-Methionyl-tRNA (Met) + 31 L-Phenylalanyl-tRNA(Phe) + 23 L-Prolyl-tRNA(Pro) + 44 L-Seryl-tRNA(Ser) + 27 L-Threonyl-tRNA(Thr) + 9 L-Tryptophanyl-tRNA(Trp) + 30 L-Valyl-tRNA(Val) + 25 L-Aspartyl-tRNA(Asp) + 35 L-Glutamyl-tRNA(Glu) → 1918 H+ + 1918 Phosphate + 959 ADP + 959 GDP + 9 tRNA(Tyr) + 14 tRNA(Ala) + 26 tRNA(Arg) + 15 tRNA(Asn) + 11 tRNA(Cys) + 22 tRNA(Gln) + 27 tRNA(Gly) + 13 tRNA(His) + 29 tRNA(Ile) + 44 tRNA(Leu) + 32 tRNA(Lys) + 13 tRNA(Met) + 31 tRNA(Phe) + 23 tRNA(Pro) + 44 tRNA(Ser) + 27 tRNA(Thr) + 9 tRNA(Trp) + 30 tRNA(Val) + 25 tRNA(Asp) + 35 tRNA (Glu) + PAS_chr1-1_0392_peptide | cytoplasm | - | - | -
r_PAS_chr1-1_0393_peptide_translation | 3818 H2O + 1909 ATP + 1909 GTP + 52 L-Tyrosyl-tRNA(Tyr) + 51 L-Alanyl-tRNA(Ala) + 43 L-Arginyl-tRNA(Arg) + 56 L-Asparaginyl-tRNA(Asn) + 13 L-Cysteinyl-tRNA(Cys) + 32 L-Glutaminyl-tRNA(Gln) + 49 Glycyl-tRNA(Gly) + 19 L-Histidyl-tRNA(His) + 65 L-Isoleucyl-tRNA(Ile) + 85 L-Leucyl-tRNA(Leu) + 55 L-Lysine-tRNA (Lys) + 24 L-Methionyl-tRNA (Met) + 62 L-Phenylalanyl-tRNA(Phe) + 40 L-Prolyl-tRNA(Pro) + 64 L-Seryl-tRNA(Ser) + 42 L-Threonyl-tRNA(Thr) + 13 L-Tryptophanyl-tRNA(Trp) + 66 L-Valyl-tRNA(Val) + 53 L-Aspartyl-tRNA(Asp) + 70 L-Glutamyl-tRNA(Glu) → 3818 H+ + 3818 Phosphate + 1909 ADP + 1909 GDP + 52 tRNA(Tyr) + 51 tRNA(Ala) + 43 tRNA(Arg) + 56 tRNA(Asn) + 13 tRNA(Cys) + 32 tRNA(Gln) + 49 tRNA(Gly) + 19 tRNA(His) + 65 tRNA(Ile) + 85 tRNA(Leu) + 55 tRNA(Lys) + 24 tRNA(Met) + 62 tRNA(Phe) + 40 tRNA(Pro) + 64 tRNA(Ser) + 42 tRNA(Thr) + 13 tRNA(Trp) + 66 tRNA(Val) + 53 tRNA(Asp) + 70 tRNA (Glu) + PAS_chr1-1_0393_peptide | cytoplasm | - | - | -
r_PAS_chr1-1_0394_peptide_translation | 2150 H2O + 1075 ATP + 1075 GTP + 18 L-Tyrosyl-tRNA(Tyr) + 31 L-Alanyl-tRNA(Ala) + 20 L-Arginyl-tRNA(Arg) + 28 L-Asparaginyl-tRNA(Asn) + 5 L-Cysteinyl-tRNA(Cys) + 22 L-Glutaminyl-tRNA(Gln) + 18 Glycyl-tRNA(Gly) + 7 L-Histidyl-tRNA(His) + 40 L-Isoleucyl-tRNA(Ile) + 63 L-Leucyl-tRNA(Leu) + 30 L-Lysine-tRNA (Lys) + 7 L-Methionyl-tRNA (Met) + 33 L-Phenylalanyl-tRNA(Phe) + 25 L-Prolyl-tRNA(Pro) + 54 L-Seryl-tRNA(Ser) + 38 L-Threonyl-tRNA(Thr) + 2 L-Tryptophanyl-tRNA(Trp) + 36 L-Valyl-tRNA(Val) + 34 L-Aspartyl-tRNA(Asp) + 26 L-Glutamyl-tRNA(Glu) → 2150 H+ + 2150 Phosphate + 1075 ADP + 1075 GDP + 18 tRNA(Tyr) + 31 tRNA(Ala) + 20 tRNA(Arg) + 28 tRNA(Asn) + 5 tRNA(Cys) + 22 tRNA(Gln) + 18 tRNA(Gly) + 7 tRNA(His) + 40 tRNA(Ile) + 63 tRNA(Leu) + 30 tRNA(Lys) + 7 tRNA(Met) + 33 tRNA(Phe) + 25 tRNA(Pro) + 54 tRNA(Ser) + 38 tRNA(Thr) + 2 tRNA(Trp) + 36 tRNA(Val) + 34 tRNA(Asp) + 26 tRNA (Glu) + PAS_chr1-1_0394_peptide | cytoplasm | - | - | -
r_PAS_chr1-1_0395_peptide_translation | 2634 H2O + 1317 ATP + 1317 GTP + 19 L-Tyrosyl-tRNA(Tyr) + 18 L-Alanyl-tRNA(Ala) + 18 L-Arginyl-tRNA(Arg) + 44 L-Asparaginyl-tRNA(Asn) + L-Cysteinyl-tRNA(Cys) + 14 L-Glutaminyl-tRNA(Gln) + 37 Glycyl-tRNA(Gly) + 19 L-Histidyl-tRNA(His) + 50 L-Isoleucyl-tRNA(Ile) + 60 L-Leucyl-tRNA(Leu) + 31 L-Lysine-tRNA (Lys) + 13 L-Methionyl-tRNA (Met) + 33 L-Phenylalanyl-tRNA(Phe) + 42 L-Prolyl-tRNA(Pro) + 59 L-Seryl-tRNA(Ser) + 39 L-Threonyl-tRNA(Thr) + 16 L-Tryptophanyl-tRNA(Trp) + 45 L-Valyl-tRNA(Val) + 53 L-Aspartyl-tRNA(Asp) + 47 L-Glutamyl-tRNA(Glu) → 2634 H+ + 2634 Phosphate + 1317 ADP + 1317 GDP + 19 tRNA(Tyr) + 18 tRNA(Ala) + 18 tRNA(Arg) + 44 tRNA(Asn) + tRNA(Cys) + 14 tRNA(Gln) + 37 tRNA(Gly) + 19 tRNA(His) + 50 tRNA(Ile) + 60 tRNA(Leu) + 31 tRNA(Lys) + 13 tRNA(Met) + 33 tRNA(Phe) + 42 tRNA(Pro) + 59 tRNA(Ser) + 39 tRNA(Thr) + 16 tRNA(Trp) + 45 tRNA(Val) + 53 tRNA(Asp) + 47 tRNA (Glu) + PAS_chr1-1_0395_peptide | cytoplasm | - | - | -
r_PAS_chr1-1_0397_peptide_translation | 1238 H2O + 619 ATP + 619 GTP + 16 L-Tyrosyl-tRNA(Tyr) + 10 L-Alanyl-tRNA(Ala) + 13 L-Arginyl-tRNA(Arg) + 11 L-Asparaginyl-tRNA(Asn) + 5 L-Cysteinyl-tRNA(Cys) + 14 L-Glutaminyl-tRNA(Gln) + 16 Glycyl-tRNA(Gly) + 13 L-Histidyl-tRNA(His) + 26 L-Isoleucyl-tRNA(Ile) + 28 L-Leucyl-tRNA(Leu) + 19 L-Lysine-tRNA (Lys) + 6 L-Methionyl-tRNA (Met) + 18 L-Phenylalanyl-tRNA(Phe) + 11 L-Prolyl-tRNA(Pro) + 21 L-Seryl-tRNA(Ser) + 14 L-Threonyl-tRNA(Thr) + 5 L-Tryptophanyl-tRNA(Trp) + 15 L-Valyl-tRNA(Val) + 28 L-Aspartyl-tRNA(Asp) + 20 L-Glutamyl-tRNA(Glu) → 1238 H+ + 1238 Phosphate + 619 ADP + 619 GDP + 16 tRNA(Tyr) + 10 tRNA(Ala) + 13 tRNA(Arg) + 11 tRNA(Asn) + 5 tRNA(Cys) + 14 tRNA(Gln) + 16 tRNA(Gly) + 13 tRNA(His) + 26 tRNA(Ile) + 28 tRNA(Leu) + 19 tRNA(Lys) + 6 tRNA(Met) + 18 tRNA(Phe) + 11 tRNA(Pro) + 21 tRNA(Ser) + 14 tRNA(Thr) + 5 tRNA(Trp) + 15 tRNA(Val) + 28 tRNA(Asp) + 20 tRNA (Glu) + PAS_chr1-1_0397_peptide | cytoplasm | - | - | -
r_PAS_chr1-1_0401_peptide_translation | 1190 H2O + 595 ATP + 595 GTP + 14 L-Tyrosyl-tRNA(Tyr) + 24 L-Alanyl-tRNA(Ala) + 16 L-Arginyl-tRNA(Arg) + 7 L-Asparaginyl-tRNA(Asn) + 4 L-Cysteinyl-tRNA(Cys) + 7 L-Glutaminyl-tRNA(Gln) + 25 Glycyl-tRNA(Gly) + 5 L-Histidyl-tRNA(His) + 14 L-Isoleucyl-tRNA(Ile) + 28 L-Leucyl-tRNA(Leu) + 19 L-Lysine-tRNA (Lys) + 13 L-Methionyl-tRNA (Met) + 23 L-Phenylalanyl-tRNA(Phe) + 16 L-Prolyl-tRNA(Pro) + 15 L-Seryl-tRNA(Ser) + 19 L-Threonyl-tRNA(Thr) + 6 L-Tryptophanyl-tRNA(Trp) + 19 L-Valyl-tRNA(Val) + 14 L-Aspartyl-tRNA(Asp) + 9 L-Glutamyl-tRNA(Glu) → 1190 H+ + 1190 Phosphate + 595 ADP + 595 GDP + 14 tRNA(Tyr) + 24 tRNA(Ala) + 16 tRNA(Arg) + 7 tRNA(Asn) + 4 tRNA(Cys) + 7 tRNA(Gln) + 25 tRNA(Gly) + 5 tRNA(His) + 14 tRNA(Ile) + 28 tRNA(Leu) + 19 tRNA(Lys) + 13 tRNA(Met) + 23 tRNA(Phe) + 16 tRNA(Pro) + 15 tRNA(Ser) + 19 tRNA(Thr) + 6 tRNA(Trp) + 19 tRNA(Val) + 14 tRNA(Asp) + 9 tRNA (Glu) + PAS_chr1-1_0401_peptide | cytoplasm | - | - | -
r_PAS_chr1-1_0402_peptide_translation | 3002 H2O + 1501 ATP + 1501 GTP + 17 L-Tyrosyl-tRNA(Tyr) + 26 L-Alanyl-tRNA(Ala) + 36 L-Arginyl-tRNA(Arg) + 56 L-Asparaginyl-tRNA(Asn) + 2 L-Cysteinyl-tRNA(Cys) + 39 L-Glutaminyl-tRNA(Gln) + 35 Glycyl-tRNA(Gly) + 25 L-Histidyl-tRNA(His) + 41 L-Isoleucyl-tRNA(Ile) + 52 L-Leucyl-tRNA(Leu) + 48 L-Lysine-tRNA (Lys) + 8 L-Methionyl-tRNA (Met) + 17 L-Phenylalanyl-tRNA(Phe) + 37 L-Prolyl-tRNA(Pro) + 88 L-Seryl-tRNA(Ser) + 34 L-Threonyl-tRNA(Thr) + 10 L-Tryptophanyl-tRNA(Trp) + 26 L-Valyl-tRNA(Val) + 73 L-Aspartyl-tRNA(Asp) + 80 L-Glutamyl-tRNA(Glu) → 3002 H+ + 3002 Phosphate + 1501 ADP + 1501 GDP + 17 tRNA(Tyr) + 26 tRNA(Ala) + 36 tRNA(Arg) + 56 tRNA(Asn) + 2 tRNA(Cys) + 39 tRNA(Gln) + 35 tRNA(Gly) + 25 tRNA(His) + 41 tRNA(Ile) + 52 tRNA(Leu) + 48 tRNA(Lys) + 8 tRNA(Met) + 17 tRNA(Phe) + 37 tRNA(Pro) + 88 tRNA(Ser) + 34 tRNA(Thr) + 10 tRNA(Trp) + 26 tRNA(Val) + 73 tRNA(Asp) + 80 tRNA (Glu) + PAS_chr1-1_0402_peptide | cytoplasm | - | - | -
r_PAS_chr1-1_0411_peptide_translation | 1762 H2O + 881 ATP + 881 GTP + 25 L-Tyrosyl-tRNA(Tyr) + 14 L-Alanyl-tRNA(Ala) + 16 L-Arginyl-tRNA(Arg) + 21 L-Asparaginyl-tRNA(Asn) + 9 L-Cysteinyl-tRNA(Cys) + 13 L-Glutaminyl-tRNA(Gln) + 35 Glycyl-tRNA(Gly) + 8 L-Histidyl-tRNA(His) + 36 L-Isoleucyl-tRNA(Ile) + 65 L-Leucyl-tRNA(Leu) + 21 L-Lysine-tRNA (Lys) + 12 L-Methionyl-tRNA (Met) + 30 L-Phenylalanyl-tRNA(Phe) + 19 L-Prolyl-tRNA(Pro) + 25 L-Seryl-tRNA(Ser) + 19 L-Threonyl-tRNA(Thr) + 12 L-Tryptophanyl-tRNA(Trp) + 28 L-Valyl-tRNA(Val) + 17 L-Aspartyl-tRNA(Asp) + 15 L-Glutamyl-tRNA(Glu) → 1762 H+ + 1762 Phosphate + 881 ADP + 881 GDP + 25 tRNA(Tyr) + 14 tRNA(Ala) + 16 tRNA(Arg) + 21 tRNA(Asn) + 9 tRNA(Cys) + 13 tRNA(Gln) + 35 tRNA(Gly) + 8 tRNA(His) + 36 tRNA(Ile) + 65 tRNA(Leu) + 21 tRNA(Lys) + 12 tRNA(Met) + 30 tRNA(Phe) + 19 tRNA(Pro) + 25 tRNA(Ser) + 19 tRNA(Thr) + 12 tRNA(Trp) + 28 tRNA(Val) + 17 tRNA(Asp) + 15 tRNA (Glu) + PAS_chr1-1_0411_peptide | cytoplasm | - | - | -
r_PAS_chr1-1_0418_peptide_translation | 1050 H2O + 525 ATP + 525 GTP + 10 L-Tyrosyl-tRNA(Tyr) + 24 L-Alanyl-tRNA(Ala) + 4 L-Arginyl-tRNA(Arg) + 10 L-Asparaginyl-tRNA(Asn) + 4 L-Cysteinyl-tRNA(Cys) + 6 L-Glutaminyl-tRNA(Gln) + 24 Glycyl-tRNA(Gly) + 3 L-Histidyl-tRNA(His) + 19 L-Isoleucyl-tRNA(Ile) + 27 L-Leucyl-tRNA(Leu) + 5 L-Lysine-tRNA (Lys) + 6 L-Methionyl-tRNA (Met) + 19 L-Phenylalanyl-tRNA(Phe) + 13 L-Prolyl-tRNA(Pro) + 19 L-Seryl-tRNA(Ser) + 23 L-Threonyl-tRNA(Thr) + 7 L-Tryptophanyl-tRNA(Trp) + 23 L-Valyl-tRNA(Val) + 9 L-Aspartyl-tRNA(Asp) + 7 L-Glutamyl-tRNA(Glu) → 1050 H+ + 1050 Phosphate + 525 ADP + 525 GDP + 10 tRNA(Tyr) + 24 tRNA(Ala) + 4 tRNA(Arg) + 10 tRNA(Asn) + 4 tRNA(Cys) + 6 tRNA(Gln) + 24 tRNA(Gly) + 3 tRNA(His) + 19 tRNA(Ile) + 27 tRNA(Leu) + 5 tRNA(Lys) + 6 tRNA(Met) + 19 tRNA(Phe) + 13 tRNA(Pro) + 19 tRNA(Ser) + 23 tRNA(Thr) + 7 tRNA(Trp) + 23 tRNA(Val) + 9 tRNA(Asp) + 7 tRNA (Glu) + PAS_chr1-1_0418_peptide | cytoplasm | - | - | -
r_PAS_chr1-1_0420_peptide_translation | 1098 H2O + 549 ATP + 549 GTP + 7 L-Tyrosyl-tRNA(Tyr) + 16 L-Alanyl-tRNA(Ala) + 13 L-Arginyl-tRNA(Arg) + 8 L-Asparaginyl-tRNA(Asn) + 5 L-Cysteinyl-tRNA(Cys) + 5 L-Glutaminyl-tRNA(Gln) + 17 Glycyl-tRNA(Gly) + 7 L-Histidyl-tRNA(His) + 14 L-Isoleucyl-tRNA(Ile) + 38 L-Leucyl-tRNA(Leu) + 15 L-Lysine-tRNA (Lys) + 6 L-Methionyl-tRNA (Met) + 27 L-Phenylalanyl-tRNA(Phe) + 13 L-Prolyl-tRNA(Pro) + 30 L-Seryl-tRNA(Ser) + 13 L-Threonyl-tRNA(Thr) + 3 L-Tryptophanyl-tRNA(Trp) + 12 L-Valyl-tRNA(Val) + 16 L-Aspartyl-tRNA(Asp) + 9 L-Glutamyl-tRNA(Glu) → 1098 H+ + 1098 Phosphate + 549 ADP + 549 GDP + 7 tRNA(Tyr) + 16 tRNA(Ala) + 13 tRNA(Arg) + 8 tRNA(Asn) + 5 tRNA(Cys) + 5 tRNA(Gln) + 17 tRNA(Gly) + 7 tRNA(His) + 14 tRNA(Ile) + 38 tRNA(Leu) + 15 tRNA(Lys) + 6 tRNA(Met) + 27 tRNA(Phe) + 13 tRNA(Pro) + 30 tRNA(Ser) + 13 tRNA(Thr) + 3 tRNA(Trp) + 12 tRNA(Val) + 16 tRNA(Asp) + 9 tRNA (Glu) + PAS_chr1-1_0420_peptide | cytoplasm | - | - | -
r_PAS_chr1-1_0424_peptide_translation | 1122 H2O + 561 ATP + 561 GTP + 10 L-Tyrosyl-tRNA(Tyr) + 15 L-Alanyl-tRNA(Ala) + 15 L-Arginyl-tRNA(Arg) + 21 L-Asparaginyl-tRNA(Asn) + 4 L-Cysteinyl-tRNA(Cys) + 11 L-Glutaminyl-tRNA(Gln) + 11 Glycyl-tRNA(Gly) + 5 L-Histidyl-tRNA(His) + 22 L-Isoleucyl-tRNA(Ile) + 27 L-Leucyl-tRNA(Leu) + 11 L-Lysine-tRNA (Lys) + 8 L-Methionyl-tRNA (Met) + 14 L-Phenylalanyl-tRNA(Phe) + 10 L-Prolyl-tRNA(Pro) + 19 L-Seryl-tRNA(Ser) + 22 L-Threonyl-tRNA(Thr) + 5 L-Tryptophanyl-tRNA(Trp) + 22 L-Valyl-tRNA(Val) + 17 L-Aspartyl-tRNA(Asp) + 11 L-Glutamyl-tRNA(Glu) → 1122 H+ + 1122 Phosphate + 561 ADP + 561 GDP + 10 tRNA(Tyr) + 15 tRNA(Ala) + 15 tRNA(Arg) + 21 tRNA(Asn) + 4 tRNA(Cys) + 11 tRNA(Gln) + 11 tRNA(Gly) + 5 tRNA(His) + 22 tRNA(Ile) + 27 tRNA(Leu) + 11 tRNA(Lys) + 8 tRNA(Met) + 14 tRNA(Phe) + 10 tRNA(Pro) + 19 tRNA(Ser) + 22 tRNA(Thr) + 5 tRNA(Trp) + 22 tRNA(Val) + 17 tRNA(Asp) + 11 tRNA (Glu) + PAS_chr1-1_0424_peptide | cytoplasm | - | - | -
r_PAS_chr1-1_0427_peptide_translation | 922 H2O + 461 ATP + 461 GTP + 5 L-Tyrosyl-tRNA(Tyr) + 6 L-Alanyl-tRNA(Ala) + 17 L-Arginyl-tRNA(Arg) + 13 L-Asparaginyl-tRNA(Asn) + 3 L-Cysteinyl-tRNA(Cys) + 15 L-Glutaminyl-tRNA(Gln) + 17 Glycyl-tRNA(Gly) + 6 L-Histidyl-tRNA(His) + 20 L-Isoleucyl-tRNA(Ile) + 32 L-Leucyl-tRNA(Leu) + 13 L-Lysine-tRNA (Lys) + 4 L-Methionyl-tRNA (Met) + 6 L-Phenylalanyl-tRNA(Phe) + 6 L-Prolyl-tRNA(Pro) + 14 L-Seryl-tRNA(Ser) + 17 L-Threonyl-tRNA(Thr) + 2 L-Tryptophanyl-tRNA(Trp) + 8 L-Valyl-tRNA(Val) + 12 L-Aspartyl-tRNA(Asp) + 14 L-Glutamyl-tRNA(Glu) → 922 H+ + 922 Phosphate + 461 ADP + 461 GDP + 5 tRNA(Tyr) + 6 tRNA(Ala) + 17 tRNA(Arg) + 13 tRNA(Asn) + 3 tRNA(Cys) + 15 tRNA(Gln) + 17 tRNA(Gly) + 6 tRNA(His) + 20 tRNA(Ile) + 32 tRNA(Leu) + 13 tRNA(Lys) + 4 tRNA(Met) + 6 tRNA(Phe) + 6 tRNA(Pro) + 14 tRNA(Ser) + 17 tRNA(Thr) + 2 tRNA(Trp) + 8 tRNA(Val) + 12 tRNA(Asp) + 14 tRNA (Glu) + PAS_chr1-1_0427_peptide | cytoplasm | - | - | -